# Cardiolipin Biosynthesis CL(a-13:0/a-21:0/a-25:0/i-15:0) (SMP0044710, PW045614)

Organism: Homo sapiens
Category: Disease

## Description
Cardiolipin (CL) is an important component of the inner mitochondrial membrane where it constitutes about 20% of the total lipid composition. It is essential for the optimal function of numerous enzymes that are involved in mitochondrial energy metabolism. (Wikipedia) Cardiolipin biosynthesis occurs mainly in the mitochondria, but there also exists an alternative synthesis route for CDP-diacylglycerol that takes place in the endoplasmic reticulum. This second route may supplement this pathway. All membrane-localized enzymes are coloured dark green in the image. First, dihydroxyacetone phosphate (or glycerone phosphate) from glycolysis is used by the cytosolic enzyme glycerol-3-phosphate dehydrogenase [NAD(+)] to synthesize sn-glycerol 3-phosphate. Second, the mitochondrial outer membrane enzyme glycerol-3-phosphate acyltransferase esterifies an acyl-group to the sn-1 position of sn-glycerol 3-phosphate to form 1-acyl-sn-glycerol 3-phosphate (lysophosphatidic acid or LPA). Third, the enzyme 1-acyl-sn-glycerol-3-phosphate acyltransferase converts LPA into phosphatidic acid (PA or 1,2-diacyl-sn-glycerol 3-phosphate) by esterifying an acyl-group to the sn-2 position of the glycerol backbone. PA is then transferred to the inner mitochondrial membrane to continue cardiolipin synthesis. Fourth, magnesium-dependent phosphatidate cytidylyltransferase catalyzes the conversion of PA into CDP-diacylglycerol. Fifth, CDP-diacylglycerol--glycerol-3-phosphate 3-phosphatidyltransferase synthesizes phosphatidylglycerophosphate (PGP). Sixth, phosphatidylglycerophosphatase and protein-tyrosine phosphatase dephosphorylates PGP to form phosphatidylglycerol (PG). Last, cardiolipin synthase catalyzes the synthesis of cardiolipin by transferring a phosphatidyl group from a second CDP-diacylglycerol to PG. It requires a divalent metal cation cofactor. Newly synthesized cardiolipins undergo remodeling, a process carried out by the enzyme tafazzin. A mutated tafazzin gene disrupts this post-synthetic remodeling and causes Barth syndrome (BTHS), an X-linked human disease (PMID: 16973164). BTHS patients seem to lack acyl specificity and consequently, many potential cardiolipin species can exist (PMID: 16226238).

## Proteins
Phosphatidate cytidylyltransferase 2 (CDS2, O95674); Cardiolipin synthase (CRLS1, Q9UJA2); CDP-diacylglycerol--glycerol-3-phosphate 3-phosphatidyltransferase, mitochondrial (PGS1, Q32NB8); Glycerol-3-phosphate acyltransferase 1, mitochondrial (GPAM, Q9HCL2); Glycerol-3-phosphate dehydrogenase [NAD(+)], cytoplasmic (GPD1, P21695); Phosphatidylglycerophosphatase and protein-tyrosine phosphatase 1 (PTPMT1, Q8WUK0); 1-acyl-sn-glycerol-3-phosphate acyltransferase epsilon (AGPAT5, Q9NUQ2)

## Metabolites
Anteisoheneicosanoyl-CoA; Anteisotridecanoyl-CoA; CDP-DG(a-13:0/a-21:0); CDP-DG(a-25:0/i-15:0); CL(a-13:0/a-21:0/a-25:0/i-15:0); Coenzyme A; Cytidine monophosphate; Cytidine triphosphate; Dihydroxyacetone phosphate; Glycerol 3-phosphate; Hydrogen Ion; LPA(a-13:0/0:0); NAD; NADH; PA(a-13:0/a-21:0); PG(a-13:0/a-21:0); PGP(a-13:0/a-21:0); Phosphate; Pyrophosphate; Water

## Steps
1. NADH + Dihydroxyacetone phosphate + Hydrogen Ion => NAD + Glycerol 3-phosphate; catalysed by Glycerol-3-phosphate dehydrogenase [NAD(+)], cytoplasmic (GPD1)
2. Anteisotridecanoyl-CoA + Glycerol 3-phosphate => Coenzyme A + LPA(a-13:0/0:0); catalysed by Glycerol-3-phosphate acyltransferase 1, mitochondrial (GPAM)
3. Anteisoheneicosanoyl-CoA + LPA(a-13:0/0:0) => Coenzyme A + PA(a-13:0/a-21:0); catalysed by 1-acyl-sn-glycerol-3-phosphate acyltransferase epsilon (AGPAT5)
4. Cytidine triphosphate + PA(a-13:0/a-21:0) => CDP-DG(a-13:0/a-21:0) + Pyrophosphate; catalysed by Phosphatidate cytidylyltransferase 2 (CDS2); EC 2.7.7.41
5. CDP-DG(a-13:0/a-21:0) + Glycerol 3-phosphate => Cytidine monophosphate + PGP(a-13:0/a-21:0); catalysed by CDP-diacylglycerol--glycerol-3-phosphate 3-phosphatidyltransferase, mitochondrial (PGS1); EC 2.7.8.5
6. PGP(a-13:0/a-21:0) + Water => PG(a-13:0/a-21:0) + Phosphate; catalysed by Phosphatidylglycerophosphatase and protein-tyrosine phosphatase 1 (PTPMT1)
7. PG(a-13:0/a-21:0) + CDP-DG(a-25:0/i-15:0) => Cytidine monophosphate + CL(a-13:0/a-21:0/a-25:0/i-15:0); catalysed by Cardiolipin synthase (CRLS1)

## Linked pathways
Glycolysis via Dihydroxyacetone phosphate

## References
PMID 16678169, PMID 21173190, PMID 22409430, PMID 18238778, PMID 16460752, PMID 24549054, PMID 7772607, PMID 14702039, PMID 17974005